ModelinRefCondition_csn_c (bgoli/cbmpy-dev): Oxidative Phosphorylation
Organism: an organism or community that the file does not name
16 reactions.
The model file names no subsystems; reactions are grouped by the subsystem or pathway that their identifiers have in BiGG, VMH, KEGG or MetaCyc, so a group may be only a fragment of its pathway.

reaction | equation | compartment | EC | gene rule | PMID
ATP synthase (four protons for one ATP) (periplasm) | 3 ADP [cytosol] + 3 Phosphate [cytosol] + 14 H+ [periplasm] -> 3 ATP [cytosol] + 11 H+ [cytosol] + 3 H2O [cytosol] | several | 3.6.3.14 | - | -
NAD(P)H dehydrogenase (plastoquinone-8 & 3 protons) (tilacoide) | 4 H+ [cytosol] + NADPH [cytosol] + Plastoquinone [thylakoid lumen] -> NADP+ [cytosol] + 3 H+ [thylakoid lumen] + Plastoquinol [thylakoid lumen] | several | - | - | -
NAD transhydrogenase | NAD+ + NADPH -> NADH + NADP+ | cytosol | 1.6.1.1, 1.6.1.2, 1.6.1.3 | - | -
thioredoxin reductase (NADPH) | H+ + NADPH + Oxidized thioredoxin -> NADP+ + Reduced thioredoxin | cytosol | 1.6.4.5, 1.8.1.9 | - | -
NAD(P)H dehydrogenase (plastoquinone-8 & 3 protons) (tilacoide) | 4 H+ [cytosol] + NADH [cytosol] + Plastoquinone [thylakoid lumen] -> NAD+ [cytosol] + 3 H+ [thylakoid lumen] + Plastoquinol [thylakoid lumen] | several | - | - | -
Succinate dehyrdogenase | Ubiquinone-8 [cytosol] + FADH2 [extracellular space] <-> Ubiquinol-8 [cytosol] + FAD [cytosol] | several | - | - | -
ATP synthetase(u) | 3 ADP [cytosol] + 3 Phosphate [cytosol] + 14 H+ [thylakoid lumen] -> 3 ATP [cytosol] + 11 H+ [cytosol] + 3 H2O [cytosol] | several | - | - | -
NADH dehydrogenase 2 (plastoquinone-8) (tilacoide) | H+ [cytosol] + NADH [cytosol] + Plastoquinone [thylakoid lumen] -> NAD+ [cytosol] + Plastoquinol [thylakoid lumen] | several | - | - | -
NADH dehydrogenase (ubiquinone-8 ) | H+ + NADH + Ubiquinone-8 -> NAD+ + Ubiquinol-8 | cytosol | - | - | -
NAD(P)H dehydrogenase (plastoquinone-8 & 3 protons) (periplasm) | 4 H+ [cytosol] + NADPH [cytosol] + Plastoquinone [periplasm] -> NADP+ [cytosol] + 3 H+ [periplasm] + Plastoquinol [periplasm] | several | - | - | -
cytochrome b6/f complex periplasm | 2 H+ [cytosol] + Plastoquinol [periplasm] + 2 Ferricytochrome c6 [periplasm] -> 4 H+ [periplasm] + Plastoquinone [periplasm] + 2 Ferrocytochrome c6 [periplasm] | several | - | - | -
cytochrome c oxidase, synechocystis (2 protons) | 4 H+ [cytosol] + 2 Ferrocytochrome c6 [periplasm] + 0.5 O2 [periplasm] -> 2 H+ [periplasm] + 2 Ferricytochrome c6 [periplasm] + H2O [periplasm] | several | - | - | -
NAD(P)H dehydrogenase (plastoquinone-8 & 3 protons) (periplasm) | 4 H+ [cytosol] + NADH [cytosol] + Plastoquinone [periplasm] -> NAD+ [cytosol] + 3 H+ [periplasm] + Plastoquinol [periplasm] | several | - | - | -
cytochrome oxidase bd (plastocianine-8_ 2 protons) (periplasm) | Plastoquinol + 0.5 O2 -> Plastoquinone + H2O | periplasm | - | - | -
cytochrome b6/f complex periplasm | 2 H+ [cytosol] + 2 Plastocyanin(Cu2+) [periplasm] + Plastoquinol [periplasm] -> 4 H+ [periplasm] + 2 Plastocyanin(Cu+) [periplasm] + Plastoquinone [periplasm] | several | - | - | -
cytochrome c oxidase, synechocystis (2 protons periplasm) | 4 H+ [cytosol] + 2 Plastocyanin(Cu+) [periplasm] + 0.5 O2 [periplasm] -> 2 H+ [periplasm] + 2 Plastocyanin(Cu2+) [periplasm] + H2O [periplasm] | several | - | - | -